One subsystem of SRR9220559.asm1 (Gibbons-Lab/2021_microbiome_course_data), a genome-scale metabolic model of an organism or community that the file does not name: 9 reactions and 6 genes.
The model file names no subsystems; reactions are grouped by the subsystem or pathway that their identifiers have in BiGG, VMH, KEGG or MetaCyc, so a group may be only a fragment of its pathway.

1. 4 hydroxyphenylacetate 3 monooxygenase nadh, EC 1.14.14.9
   4 Hydroxyphenylacetic acid C8H8O3 + H+ + NADH + O2 => 3-4-Dihydroxyphenylacetate + H2O + NAD+  (cytosol)
   Genes: k141_87_72
   Rhea 16681, 16682; KEGG R02698; MetaNetX MNXR137947

2. 3 4 dihydroxyphenylacetate 2 3 dioxygenase, EC 1.13.11.15
   3-4-Dihydroxyphenylacetate + O2 => 2-Hydroxy-5-carboxymethylmuconate-Semialdehyde + H+  (cytosol)
   Rhea 15633, 15634; KEGG R03303; MetaNetX MNXR94835

3. 4 carboxy 2 hydroxymuconate 6 semialdehyde dehydrogenase, EC 1.1.1.312, 1.2.1.60
   2-Hydroxy-5-carboxymethylmuconate-Semialdehyde + H2O + NAD+ => 5-Carboxymethyl-2-hydroxymuconate + 2 H+ + NADH  (cytosol)
   Genes: k141_128_75 or k141_41_32
   Rhea 15681, 15682; KEGG R04418; MetaNetX MNXR94997

4. 5 carboxymethyl 2 hydroxymuconate delta isomerase, EC 5.3.3.10
   5-Carboxymethyl-2-hydroxymuconate => 5-Carboxy-2-oxohept-3-enedioate  (cytosol)
   KEGG R04379; MetaNetX MNXR142618

5. 5 carboxy 2 oxohept 3 enedioate decarboxylation
   5-Carboxy-2-oxohept-3-enedioate + H+ => 2-Hydroxyhepta-2-4-dienedioate + CO2  (cytosol)
   Genes: k141_229_52
   MetaNetX MNXR142617

6. 2hh24dd hydratase
   2-Hydroxyhepta-2-4-dienedioate + H2O => 4-Hydroxy-2-ketopimelate  (cytosol)
   Genes: k141_78_19
   MetaNetX MNXR94799

7. 4h2kpi Lyase, EC 4.1.2.52
   4-Hydroxy-2-ketopimelate => Pyruvate + Succinic semialdehyde  (cytosol)
   Genes: k141_127_28
   Rhea 25788, 25789; KEGG R01645; MetaNetX MNXR95000

8. 4 hydroxyphenylacetate 3 monooxygenase nadh, EC 1.14.14.9
   4-Hydroxyphenylacetate + H+ + NADH + O2 => 3-4-Dihydroxyphenylacetate + H2O + NAD+  (cytosol)
   Genes: k141_87_72
   MetaNetX MNXR95019

9. 3 4 dihydroxyphenylacetate 2 3 dioxygenase, EC 1.13.11.15
   3-4-Dihydroxyphenylacetate + O2 => 2-Hydroxy-5-carboxymethylmuconate-Semialdehyde + H+  (cytosol)
   Rhea 15633, 15634; KEGG R03303; MetaNetX MNXR94835

Subsystem: 4 hydroxyphenylacetate catabolism